# De Novo Triacylglycerol Biosynthesis TG(20:3(8Z,11Z,14Z)/22:1(13Z)/20:3(8Z,11Z,14Z)) (SMP0035177, PW036079)

Organism: Homo sapiens
Category: Metabolic

## Summary
A triglyceride (TG, triacylglycerol, TAG, or triacylglyceride) is an ester derived from glycerol and three fatty acids. Triglycerides are the main constituents of body fat in humans and other animals, as well as vegetable fat. They are also present in the blood to enable the bidirectional transference of adipose fat and blood glucose from the liver, and are a major component of human skin oils. (Wikipedia) De novo biosynthesis of triglycerides is also known as the phosphatidic acid pathway, and it is mainly associated with the liver and adipose tissue. All membrane-localized enzymes are coloured dark green in the image. First, dihydroxyacetone phosphate (or glycerone phosphate) from glycolysis is used by the cytosolic enzyme glycerol-3-phosphate dehydrogenase [NAD(+)] to synthesize sn-glycerol 3-phosphate. Second, the mitochondrial outer membrane enzyme glycerol-3-phosphate acyltransferase esterifies an acyl-group to the sn-1 position of sn-glycerol 3-phosphate to form 1-acyl-sn-glycerol 3-phosphate (lysophosphatidic acid or LPA). The next three steps are localized to the endoplasmic reticulum membrane. The enzyme 1-acyl-sn-glycerol-3-phosphate acyltransferase converts LPA into phosphatidic acid (1,2-diacyl-sn-glycerol 3-phosphate) by esterifying an acyl-group to the sn-2 position of the glycerol backbone. Next, magnesium-dependent phosphatidate phosphatase catalyzes the conversion of phosphatidic acid into diacylglycerol. Last, the enzyme diacylglycerol O-acyltransferase synthesizes triacylglycerol from diacylglycerol and a fatty acyl-CoA.

## Reactions and transport
1. NADH + Dihydroxyacetone phosphate + Hydrogen Ion => NAD + Glycerol 3-phosphate; enzyme: Glycerol-3-phosphate dehydrogenase [NAD(+)], cytoplasmic (GPD1)
2. Dihomo-gamma-Linolenoyl-CoA + Glycerol 3-phosphate => Coenzyme A + LPA(20:3(8Z,11Z,14Z)/0:0); enzyme: Glycerol-3-phosphate acyltransferase 1, mitochondrial (GPAM)
3. LPA(20:3(8Z,11Z,14Z)/0:0) + Erucoyl-CoA => Coenzyme A + PA(20:3(8Z,11Z,14Z)/22:1(13Z)); enzyme: 1-acyl-sn-glycerol-3-phosphate acyltransferase alpha (AGPAT1)
4. Water + PA(20:3(8Z,11Z,14Z)/22:1(13Z)) => DG(20:3(8Z,11Z,14Z)/22:1(13Z)/0:0) + Phosphate; enzyme: Phosphatidate phosphatase LPIN1 (LPIN1)
5. DG(20:3(8Z,11Z,14Z)/22:1(13Z)/0:0) + Dihomo-gamma-Linolenoyl-CoA => Coenzyme A + TG(20:3(8Z,11Z,14Z)/22:1(13Z)/20:3(8Z,11Z,14Z)); enzyme: Diacylglycerol O-acyltransferase 1 (DGAT1)

## Linked pathways
Glycolysis via Dihydroxyacetone phosphate

## Proteins
Glycerol-3-phosphate acyltransferase 1, mitochondrial (GPAM, Q9HCL2); Glycerol-3-phosphate dehydrogenase [NAD(+)], cytoplasmic (GPD1, P21695); 1-acyl-sn-glycerol-3-phosphate acyltransferase alpha (AGPAT1, Q99943); Diacylglycerol O-acyltransferase 1 (DGAT1, O75907); Phosphatidate phosphatase LPIN1 (LPIN1, Q14693)

## Metabolites
Coenzyme A; DG(20:3(8Z,11Z,14Z)/22:1(13Z)/0:0); Dihomo-gamma-Linolenoyl-CoA; Dihydroxyacetone phosphate; Erucoyl-CoA; Glycerol 3-phosphate; Hydrogen Ion; LPA(20:3(8Z,11Z,14Z)/0:0); NAD; NADH; PA(20:3(8Z,11Z,14Z)/22:1(13Z)); Phosphate; TG(20:3(8Z,11Z,14Z)/22:1(13Z)/20:3(8Z,11Z,14Z)); Water

## References
PMID 18238778, PMID 21873652, PMID 16214399, PMID 8944226, PMID 24549054, PMID 7772607, PMID 14702039, PMID 17974005